Cholesterol metabolism in an organism or community that the file does not name
Subsystem of Pseudogracilibacillus_sp_MAG_01_testmultiplegenomes (TheMEMOLab/SalmonMicrobialGenomeAtlas_SMGA), a genome-scale metabolic model of an organism or community that the file does not name. It holds 4 reactions and 4 genes.

1. Dimethylallyltranstransferase (DMATT), EC 2.5.1.1
   Dimethylallyl diphosphate + Isopentenyl diphosphate → Geranyl diphosphate + Diphosphate  (cytosol)

2. Geranyltranstransferase (GRTT), EC 2.5.1.10
   Geranyl diphosphate + Isopentenyl diphosphate → Farnesyl diphosphate + Diphosphate  (cytosol)
   Genes: Pseudogracilibacillus_sp._MAG_01__testmultiplegenomes.RAST.CDS.1346 or Pseudogracilibacillus_sp._MAG_01__testmultiplegenomes.RAST.CDS.786

3. Farnesyltranstransferase (Trans, Trans, Cis-Geranylgeranyl Diphosphate-Generating) (FT), EC 2.5.1.-
   Farnesyl diphosphate + Isopentenyl diphosphate → Diphosphate + trans,trans,cis-Geranylgeranyl diphosphate  (cytosol)
   Genes: Pseudogracilibacillus_sp._MAG_01__testmultiplegenomes.RAST.CDS.597

4. (R)-Mevalonate:NADP+ Oxidoreductase (Coa Acylating) (r0488)
   CoA + (R)-mevalonate + 2 NADP+ ⇌ 2 H+ + Hydroxymethylglutaryl-CoA + 2 NADPH  (cytosol)
   Genes: Pseudogracilibacillus_sp._MAG_01__testmultiplegenomes.RAST.CDS.123